One subsystem of CP038001 (sDiegoMart/coralme), a genome-scale metabolic model of an organism or community that the file does not name: 3 reactions and 5 genes.
The model file names no subsystems; reactions are grouped by the subsystem or pathway that their identifiers have in BiGG, VMH, KEGG or MetaCyc, so a group may be only a fragment of its pathway.

1. ISC 2Fe 2S Synthesis, EC 2.8.1.7
   2 Fe2+ + IscU scaffold protein + 2 IscS with bound sulfur + 2 Ferredoxin oxided form 2Fe 2S => 4 H+ + IscU with bound [2Fe-2S] cluster + 2 IscS sulfur acceptor protein + 2 Ferredoxin oxided form 2Fe 2S  (cytosol)
   Genes: G_PA14_14800 and G_PA14_14750 and (G_PA14_14730 or G_PA14_37830) and G_PA14_14740

2. ISC 2Fe 2S Synthesis II, EC 2.8.1.7
   2 Fe2+ + IscU with bound [2Fe-2S] cluster + 2 IscS with bound sulfur + 2 Ferredoxin oxided form 2Fe 2S => 4 H+ + 2 IscS sulfur acceptor protein + IscU with two bound [2Fe-2S] clusters + 2 Ferredoxin oxided form 2Fe 2S  (cytosol)
   Genes: G_PA14_14800 and G_PA14_14750 and (G_PA14_14730 or G_PA14_37830) and G_PA14_14740

3. ISC 4Fe 4S Reduction
   4 H+ + IscU with two bound [2Fe-2S] clusters + 2 Ferredoxin oxided form 2Fe 2S => IscU with bound [4Fe-4S] cluster + 2 Ferredoxin oxided form 2Fe 2S  (cytosol)
   Genes: G_PA14_14800 and G_PA14_14740

Genes: G_PA14_14800, G_PA14_14750, G_PA14_14730, G_PA14_37830, G_PA14_14740

Subsystem: Cofactor and Prosthetic Group Biosynthesis, FeS clusters metabolism